# Nucleotide metabolism - Candidatus Xiphinematobacter sp. Idaho Grape
KEGG pathway xii01232
Organism: Candidatus Xiphinematobacter sp. Idaho Grape (Prokaryotes > Bacteria > Verrucomicrobiota > Xiphinematobacter)
The steps and any description are KEGG's general ones. This genome's genes are matched to them by orthology.
Class: Pathway map

Deoxyribonucleotide biosynthesis, ADP/GDP/CDP/UDP => dATP/dGTP/dCTP/dUTP (module M00053, complete in this genome):
1) ADP => dADP. dADP + Thioredoxin disulfide + H2O <=> Thioredoxin + ADP (R02017, EC 1.17.4.1). Catalysed by ribonucleoside-diphosphate reductase alpha chain: nrdE2 (AMD24_00677); ribonucleoside-diphosphate reductase beta chain: nrdB (AMD24_00675).
2) dADP <=> dATP. ATP + dADP <=> ADP + dATP (R01137, EC 2.7.4.6). Catalysed by nucleoside-diphosphate kinase: ndk (AMD24_00396).
3) New starting compound: GDP => dGDP. dGDP + Thioredoxin disulfide + H2O <=> GDP + Thioredoxin (R02019, EC 1.17.4.1). Catalysed by ribonucleoside-diphosphate reductase alpha chain: nrdE2; ribonucleoside-diphosphate reductase beta chain: nrdB.
4) dGDP <=> dGTP. ATP + dGDP <=> ADP + dGTP (R01857, EC 2.7.4.6). Catalysed by nucleoside-diphosphate kinase: ndk.
5) New starting compound: CDP => dCDP. dCDP + Thioredoxin disulfide + H2O <=> Thioredoxin + CDP (R02024, EC 1.17.4.1). Catalysed by ribonucleoside-diphosphate reductase alpha chain: nrdE2; ribonucleoside-diphosphate reductase beta chain: nrdB.
6) dCDP <=> dCTP. ATP + dCDP <=> ADP + dCTP (R02326, EC 2.7.4.6). Catalysed by nucleoside-diphosphate kinase: ndk.
7) New starting compound: UDP <=> dUDP. dUDP + Thioredoxin disulfide + H2O <=> Thioredoxin + UDP (R02018, EC 1.17.4.1). Catalysed by ribonucleoside-diphosphate reductase alpha chain: nrdE2; ribonucleoside-diphosphate reductase beta chain: nrdB.
8) dUDP <=> dUTP. ATP + dUDP <=> ADP + dUTP (R02331, EC 2.7.4.6). Catalysed by nucleoside-diphosphate kinase: ndk.

Guanine ribonucleotide biosynthesis, IMP => GDP,GTP (module M00050, complete in this genome):
1) IMP => Xanthosine 5'-phosphate. IMP + NAD+ + H2O <=> Xanthosine 5'-phosphate + NADH + H+ (R01130, EC 1.1.1.205). Catalysed by IMP dehydrogenase: AMD24_00517.
2) Xanthosine 5'-phosphate => GMP. ATP + Xanthosine 5'-phosphate + Ammonia <=> AMP + Diphosphate + GMP (R01230, EC 6.3.5.2). Catalysed by GMP synthase (glutamine-hydrolysing): guaA (AMD24_00593). Alternatively: ATP + Xanthosine 5'-phosphate + L-Glutamine + H2O <=> AMP + Diphosphate + GMP + L-Glutamate (R01231, EC 6.3.5.2). Catalysed by GMP synthase (glutamine-hydrolysing): guaA.
3) GMP <=> GDP. ATP + GMP <=> ADP + GDP (R00332, EC 2.7.4.8). Catalysed by guanylate kinase: gmk (AMD24_00559).
4) GDP <=> GTP. ATP + GDP <=> ADP + GTP (R00330, EC 2.7.4.6). Catalysed by nucleoside-diphosphate kinase: ndk.

Pyrimidine ribonucleotide biosynthesis, UMP => UDP/UTP,CDP/CTP (module M00052, complete in this genome):
1) UMP <=> UDP. ATP + UMP <=> ADP + UDP (R00158, EC 2.7.4.22). Catalysed by uridylate kinase: pyrH (AMD24_00827).
2) UDP <=> UTP. ATP + UDP <=> ADP + UTP (R00156, EC 2.7.4.6). Catalysed by nucleoside-diphosphate kinase: ndk.
3) UTP => CTP. ATP + UTP + Ammonia <=> ADP + Orthophosphate + CTP (R00571, EC 6.3.4.2). Catalysed by CTP synthase: pyrG (AMD24_00066). Alternatively: ATP + UTP + L-Glutamine + H2O <=> ADP + Orthophosphate + CTP + L-Glutamate (R00573, EC 6.3.4.2). Catalysed by CTP synthase: pyrG.
4) CTP <=> CDP. ATP + CDP <=> ADP + CTP (R00570, EC 2.7.4.6). Catalysed by nucleoside-diphosphate kinase: ndk.

Adenine ribonucleotide biosynthesis, IMP => ADP,ATP (module M00049, complete in this genome):
1) IMP => N6-(1,2-Dicarboxyethyl)-AMP. GTP + IMP + L-Aspartate <=> GDP + Orthophosphate + N6-(1,2-Dicarboxyethyl)-AMP (R01135, EC 6.3.4.4). Catalysed by adenylosuccinate synthase: purA (AMD24_00648).
2) N6-(1,2-Dicarboxyethyl)-AMP => AMP. N6-(1,2-Dicarboxyethyl)-AMP <=> Fumarate + AMP (R01083, EC 4.3.2.2). Catalysed by adenylosuccinate lyase: purB (AMD24_00856).
3) AMP <=> ADP. ATP + AMP <=> 2 ADP (R00127, EC 2.7.4.3). Catalysed by adenylate kinase: adk (AMD24_00830).
4) ADP <=> ATP. ATP + NDP <=> ADP + Nucleoside triphosphate (R00331, EC 2.7.4.6). Catalysed by nucleoside-diphosphate kinase: ndk.

Pyrimidine deoxyribonucleotide biosynthesis, UDP => dTTP (module M00938, partly present):
1) UDP <=> dUDP. Reaction R02018 (nrdE2, nrdB), as in step 7 of module M00053.
2) dUDP <=> dUTP. Reaction R02331 (ndk), as in step 8 of module M00053.
3) dUTP => dUMP. Reaction R02100. No gene is listed for this step.
4) dUMP => dTMP. dUMP + 5,10-Methylenetetrahydrofolate <=> Dihydrofolate + dTMP (R02101, EC 2.1.1.45). Catalysed by thymidylate synthase: thyA2 (AMD24_00410).
5) dTMP => dTDP. ATP + dTMP <=> ADP + dTDP (R02094, EC 2.7.4.9). Catalysed by dTMP kinase: tmk (AMD24_00003).
6) dTDP <=> dTTP. ATP + dTDP <=> ADP + dTTP (R02093, EC 2.7.4.6). Catalysed by nucleoside-diphosphate kinase: ndk.

Further reactions:
Adenine <=> AMP. AMP + Diphosphate <=> Adenine + 5-Phospho-alpha-D-ribose 1-diphosphate (R00190, EC 2.4.2.7). Catalysed by adenine phosphoribosyltransferase: apt (AMD24_00123).
dGMP <=> dGDP. ATP + dGMP <=> ADP + dGDP (R02090, EC 2.7.4.8). Catalysed by guanylate kinase: gmk.
CMP <=> CDP. ATP + CMP <=> ADP + CDP (R00512, EC 2.7.4.25). Catalysed by CMP/dCMP kinase: cmk (AMD24_00401).
dUMP => dUDP. ATP + dUMP <=> ADP + dUDP (R02098, EC 2.7.4.9). Catalysed by dTMP kinase: tmk.
dCMP <=> dCDP. ATP + dCMP <=> ADP + dCDP (R01665, EC 2.7.4.25). Catalysed by CMP/dCMP kinase: cmk.
dCTP => dUTP. dCTP + H2O <=> dUTP + Ammonia (R02325, EC 3.5.4.13). Catalysed by dCTP deaminase: dcd (AMD24_00067).
XTP => Xanthosine 5'-phosphate. XTP + H2O <=> Xanthosine 5'-phosphate + Diphosphate (R02720, EC 3.6.1.66). Catalysed by XTP/dITP diphosphohydrolase: rdgB (AMD24_00289).
dIDP <=> dITP. ATP + dIDP <=> ADP + dITP (R03530, EC 2.7.4.6). Catalysed by nucleoside-diphosphate kinase: ndk.
dITP => 2'-Deoxyinosine 5'-phosphate. dITP + H2O <=> 2'-Deoxyinosine 5'-phosphate + Diphosphate (R03531, EC 3.6.1.66). Catalysed by XTP/dITP diphosphohydrolase: rdgB.
IDP <=> ITP. ATP + IDP <=> ADP + ITP (R00722, EC 2.7.4.6). Catalysed by nucleoside-diphosphate kinase: ndk.
dAMP <=> dADP. ATP + dAMP <=> ADP + dADP (R01547, EC 2.7.4.3). Catalysed by adenylate kinase: adk.

Modules complete in this genome:
Adenine ribonucleotide biosynthesis, IMP => ADP,ATP (M00049)
Guanine ribonucleotide biosynthesis, IMP => GDP,GTP (M00050)
Pyrimidine ribonucleotide biosynthesis, UMP => UDP/UTP,CDP/CTP (M00052)
Deoxyribonucleotide biosynthesis, ADP/GDP/CDP/UDP => dATP/dGTP/dCTP/dUTP (M00053)
